Aminobenzoate degradation - Listeria monocytogenes 10403S (serotype 1/2a)
KEGG pathway lmt00627
Organism: Listeria monocytogenes 10403S (serotype 1/2a) (Prokaryotes > Bacteria > Bacilli > Listeria)
The steps and any description are KEGG's general ones. This genome's genes are matched to them by orthology.
Class: Metabolism > Xenobiotics biodegradation and metabolism

Reactions:
  Benzoyl phosphate => Benzoate. Benzoyl phosphate + H2O <=> Benzoate + Orthophosphate (R01421, EC 3.6.1.7). Catalysed by acylphosphatase: LMRG_00833.
  Benzamide => Benzoate. Benzamide + H2O <=> Benzoate + Ammonia (R05590, EC 3.5.1.4). Catalysed by amidase: LMRG_02147, LMRG_02272.
